One subsystem of Gut microbiome atlas model msp_0540, a genome-scale metabolic model of [Clostridium] sp. CAG:448 (metagenomic species pangenome msp_0540): 4 reactions.
The model file names no subsystems; reactions are grouped by the subsystem or pathway that their identifiers have in BiGG, VMH, KEGG or MetaCyc, so a group may be only a fragment of its pathway.

1. Taurocholate amidohydrolase, EC 3.5.1.24
   H2O + Taurocholate ⇌ Taurine + Cholate  (cytosol)

2. chenodeoxycholoyltaurine amidohydrolase, EC 3.5.1.24, 3.5.1.74
   H2O + Taurochenodeoxycholate ⇌ Taurine + Chenodiol  (cytosol)

3. Glycochenodeoxycholate amidohydrolase, EC 3.5.1.24
   H2O + Glycochenodeoxycholate ⇌ Glycine + Chenodiol  (cytosol)

4. Glycocholate amidohydrolase, EC 3.5.1.24
   H2O + Glycocholate ⇌ Glycine + Cholate  (cytosol)

Subsystem: Primary bile acid biosynthesis